Phospholipid Biosynthesis CL(14:0/18:1(11Z)/18:1(9Z)/20:0) (PW758530)

Organism: Escherichia coli
Category: Metabolic

Summary:
Phospholipids are membrane components in E. coli. The major phospholipids of E. coli are phosphatidylethanolamine, phosphatidylglycerol and cardiolipin. All phospholipids contain sn-glycerol-3-phosphate esterified with fatty acids at the sn-1 and sn-2 positions. The reaction starts from a glycerone phosphate (dihydroxyacetone phosphate) produced in glycolysis. The glycerone phosphate is transformed to a sn-glycerol 3-phosphate (glycerol 3 phosphate) by NADPH driven glycerol-3-phosphate dehydrogenase. Sn-glycerol 3-phosphate is transformed to a 1-acyl-sn-glycerol 3-phosphate(1-oleyl-2-lyso-phosphatidate , 1-palmitoylglycerol 3-phosphate , 1-stearoyl-sn-glycerol 3-phosphate). This can be achieve by a sn-glycerol-3-phosphate 1-0-acyltransferase that interacts either with a long-chain acyl-CoA or with an acyl-[acp]. The 1-acyl-sn-glycerol 3-phosphate is transformed into a 1,2-diacyl-sn-glycerol 3-phosphate through a 1-acylglycerol-3-phosphate O-acyltransferase. This compound is then converted into a CPD-diacylglycerol through a CTP (phosphatidate cytididyltransferase. CPD-diacylglycerol can be transformed either to a L-1-phosphatidylserine or a L-1-phosphatidylglycerol-phosphate through a phosphatidylserine synthase or a phosphatidylglycerophosphate synthase respectively. The L-1-phosphatidylserine transforms into L-1-phosphatidylethanolamine through a phosphatidylserine decarboxylase, o the other hand L-1-phosphatidylglycerol-phosphate gets transformed into a L-1-phosphatidyl-glycerol through a phosphatidylglycerophosphatase. These 2 products combines produce a cardiolipin and a ethanolamine. The L-1 phosphatidyl-glycerol can also interact with cardiolipin synthase resulting in a glycerol and a cardiolipin.

References:
PMID 26443744